A KEGG organism pathway
Organism: Enterococcus faecium Aus0085 (Prokaryotes > Bacteria > Bacilli > Enterococcus)
Derived from the reference map by orthology, which does not show that the pathway is active here.

[Reaction sequence 1]
1) beta-D-Glucose 6-phosphate <=> D-Glucono-1,5-lactone 6-phosphate. beta-D-Glucose 6-phosphate + NADP+ <=> D-Glucono-1,5-lactone 6-phosphate + NADPH + H+ (R02736, EC 1.1.1.363, 1.1.1.49). Catalysed by glucose-6-phosphate 1-dehydrogenase: EFAU085_00848. Alternatively: beta-D-Glucose 6-phosphate + NAD+ <=> D-Glucono-1,5-lactone 6-phosphate + NADH + H+ (R10907, EC 1.1.1.363). Catalysed by glucose-6-phosphate 1-dehydrogenase: EFAU085_00848.
2) D-Glucono-1,5-lactone 6-phosphate <=> 6-Phospho-D-gluconate. D-Glucono-1,5-lactone 6-phosphate + H2O <=> 6-Phospho-D-gluconate (R02035, EC 3.1.1.31). Catalysed by 6-phosphogluconolactonase: EFAU085_02398.
3) 6-Phospho-D-gluconate <=> D-Ribulose 5-phosphate. 6-Phospho-D-gluconate + NADP+ <=> D-Ribulose 5-phosphate + CO2 + NADPH + H+ (R01528, EC 1.1.1.44). Catalysed by 6-phosphogluconate dehydrogenase: gnd (EFAU085_01050), EFAU085_01540. Alternatively: 6-Phospho-D-gluconate + NAD+ <=> D-Ribulose 5-phosphate + CO2 + NADH + H+ (R10221, EC 1.1.1.343). Catalysed by 6-phosphogluconate dehydrogenase: gnd, EFAU085_01540.

[Reaction sequence 2]
1) Ascorbate <=> L-Ascorbate 6-phosphate. Protein N(pi)-phospho-L-histidine + Ascorbate <=> Protein histidine + L-Ascorbate 6-phosphate (R07671, EC 2.7.1.194). Catalysed by ascorbate PTS system EIIA or EIIAB component: EFAU085_01066; ascorbate PTS system EIIB component: EFAU085_00291, EFAU085_01068, EFAU085_01408; ascorbate PTS system EIIC component: EFAU085_00292, EFAU085_01067, EFAU085_01407.
2) L-Ascorbate 6-phosphate <=> 3-Dehydro-L-gulonate 6-phosphate. L-Ascorbate 6-phosphate + H2O <=> 3-Dehydro-L-gulonate 6-phosphate (R07677, EC 3.1.1.-). Catalysed by L-ascorbate 6-phosphate lactonase: ulaG (EFAU085_01065).
3) 3-Dehydro-L-gulonate 6-phosphate <=> L-Xylulose 5-phosphate. 3-Dehydro-L-gulonate 6-phosphate + H+ <=> L-Xylulose 5-phosphate + CO2 (R07125, EC 4.1.1.85). Catalysed by 3-dehydro-L-gulonate-6-phosphate decarboxylase: EFAU085_01069.
4) L-Xylulose 5-phosphate <=> L-Ribulose 5-phosphate. L-Ribulose 5-phosphate <=> L-Xylulose 5-phosphate (R03244, EC 5.1.3.22). Catalysed by L-ribulose-5-phosphate 3-epimerase: EFAU085_01070.
5) L-Ribulose 5-phosphate <=> D-Xylulose 5-phosphate (R05850, EC 5.1.3.4). Catalysed by L-ribulose-5-phosphate 4-epimerase: EFAU085_01071, EFAU085_02404.

[Reaction sequence 3]
1) D-Galacturonate <=> D-Tagaturonate (R01983, EC 5.3.1.12). Catalysed by glucuronate isomerase: EFAU085_01577, EFAU085_02629.
2) D-Tagaturonate <=> D-Altronate. D-Altronate + NAD+ <=> D-Tagaturonate + NADH + H+ (R02555, EC 1.1.1.58). Catalysed by tagaturonate reductase: EFAU085_02627.
3) D-Altronate <=> 2-Dehydro-3-deoxy-D-gluconate. D-Altronate <=> 2-Dehydro-3-deoxy-D-gluconate + H2O (R01540, EC 4.2.1.7). Catalysed by altronate hydrolase: EFAU085_02628.
4) 2-Dehydro-3-deoxy-D-gluconate <=> 2-Dehydro-3-deoxy-6-phospho-D-gluconate. ATP + 2-Dehydro-3-deoxy-D-gluconate <=> ADP + 2-Dehydro-3-deoxy-6-phospho-D-gluconate (R01541, EC 2.7.1.45). Catalysed by 2-dehydro-3-deoxygluconokinase: EFAU085_00212.
5) 2-Dehydro-3-deoxy-6-phospho-D-gluconate <=> Pyruvate + D-Glyceraldehyde 3-phosphate. 2-Dehydro-3-deoxy-6-phospho-D-gluconate <=> D-Glyceraldehyde 3-phosphate + Pyruvate (R05605, EC 4.1.2.14). Catalysed by 2-dehydro-3-deoxyphosphogluconate aldolase / (4S)-4-hydroxy-2-oxoglutarate aldolase: EFAU085_00211, EFAU085_01576.

[Reaction sequence 4]
1) Acetyl-CoA <=> Acetyl phosphate. Acetyl-CoA + Orthophosphate <=> CoA + Acetyl phosphate (R00230, EC 2.3.1.8). Catalysed by phosphate acetyltransferase: EFAU085_00600.
2) Acetyl phosphate <=> Acetate. ATP + Acetate <=> ADP + Acetyl phosphate (R00315, EC 2.7.2.1). Catalysed by acetate kinase: ackA (EFAU085_02590).

[Reaction sequence 5 (genes listed for only part of it)]
1) beta-D-Glucose 6-phosphate <=> D-Glucono-1,5-lactone 6-phosphate. Reaction R02736 (EFAU085_00848), as in step 1 of reaction sequence 1. Alternatively: Reaction R10907 (EFAU085_00848), as in step 1 of reaction sequence 1.
2) D-Glucono-1,5-lactone 6-phosphate <=> 6-Phospho-D-gluconate. Reaction R02035 (EFAU085_02398), as in step 2 of reaction sequence 1.
3) 6-Phospho-D-gluconate <=> D-Ribulose 5-phosphate. Reaction R01528 (gnd, EFAU085_01540), as in step 3 of reaction sequence 1. Alternatively: Reaction R10221 (gnd, EFAU085_01540), as in step 3 of reaction sequence 1.
4) D-Ribulose 5-phosphate <=> D-Xylulose 5-phosphate (R01529, EC 5.1.3.1). Catalysed by ribulose-phosphate 3-epimerase: EFAU085_02701.
5) From the product of step 3: D-Ribulose 5-phosphate <=> D-Ribose 5-phosphate. D-Ribose 5-phosphate <=> D-Ribulose 5-phosphate (R01056, EC 5.3.1.6). Catalysed by ribose 5-phosphate isomerase A: rpiA (EFAU085_00052).
6) D-Ribose 5-phosphate + D-Xylulose 5-phosphate <=> Sedoheptulose 7-phosphate + D-Glyceraldehyde 3-phosphate. Sedoheptulose 7-phosphate + D-Glyceraldehyde 3-phosphate <=> D-Ribose 5-phosphate + D-Xylulose 5-phosphate (R01641, EC 2.2.1.1). Catalysed by transketolase: tkt (EFAU085_01336).
7) Sedoheptulose 7-phosphate + D-Glyceraldehyde 3-phosphate <=> D-Erythrose 4-phosphate + D-Fructose 6-phosphate. Reaction R08575. No gene is listed for this step.
8) D-Erythrose 4-phosphate + D-Xylulose 5-phosphate <=> D-Fructose 6-phosphate + D-Glyceraldehyde 3-phosphate. D-Fructose 6-phosphate + D-Glyceraldehyde 3-phosphate <=> D-Erythrose 4-phosphate + D-Xylulose 5-phosphate (R01067, EC 2.2.1.1). Catalysed by transketolase: tkt.
9) D-Fructose 6-phosphate <=> alpha-D-Glucose 6-phosphate. alpha-D-Glucose 6-phosphate <=> D-Fructose 6-phosphate (R13199, EC 5.3.1.9). Catalysed by glucose-6-phosphate isomerase: pgi (EFAU085_01806).
10) alpha-D-Glucose 6-phosphate <=> beta-D-Glucose 6-phosphate (R02739, EC 5.3.1.9). Catalysed by glucose-6-phosphate isomerase: pgi.

[Reaction sequence 6 (genes listed for only part of it)]
1) CO2 + D-Ribulose 1,5-bisphosphate <=> 3-Phospho-D-glycerate. Reaction R00024. No gene is listed for this step.
2) 3-Phospho-D-glycerate <=> 3-Phospho-D-glyceroyl phosphate. ATP + 3-Phospho-D-glycerate <=> ADP + 3-Phospho-D-glyceroyl phosphate (R01512, EC 2.7.2.3). Catalysed by phosphoglycerate kinase: pgk (EFAU085_02101).
3) 3-Phospho-D-glyceroyl phosphate <=> D-Glyceraldehyde 3-phosphate. D-Glyceraldehyde 3-phosphate + Orthophosphate + NAD+ <=> 3-Phospho-D-glyceroyl phosphate + NADH + H+ (R01061, EC 1.2.1.12). Catalysed by glyceraldehyde 3-phosphate dehydrogenase (phosphorylating): EFAU085_01325, EFAU085_02102.
4) D-Glyceraldehyde 3-phosphate <=> Glycerone phosphate (R01015, EC 5.3.1.1). Catalysed by triosephosphate isomerase (TIM): tpiA (EFAU085_02100).
5) D-Glyceraldehyde 3-phosphate + Glycerone phosphate <=> D-Fructose 1,6-bisphosphate. D-Fructose 1,6-bisphosphate <=> Glycerone phosphate + D-Glyceraldehyde 3-phosphate (R01068, EC 4.1.2.13). Catalysed by fructose-bisphosphate aldolase, class II: EFAU085_00294, fba (EFAU085_00643), EFAU085_00649.
6) D-Fructose 1,6-bisphosphate <=> D-Fructose 6-phosphate. D-Fructose 1,6-bisphosphate + H2O <=> D-Fructose 6-phosphate + Orthophosphate (R00762, EC 3.1.3.11). Catalysed by fructose-1,6-bisphosphatase III: EFAU085_02129.
7) D-Fructose 6-phosphate + D-Glyceraldehyde 3-phosphate <=> D-Erythrose 4-phosphate + D-Xylulose 5-phosphate. Reaction R01067 (tkt), as in step 8 of reaction sequence 5.
8) D-Erythrose 4-phosphate + Glycerone phosphate <=> Sedoheptulose 1,7-bisphosphate. Sedoheptulose 1,7-bisphosphate <=> Glycerone phosphate + D-Erythrose 4-phosphate (R01829, EC 4.1.2.13). Catalysed by fructose-bisphosphate aldolase, class II: EFAU085_00294, fba, EFAU085_00649.
9) From the product of step 7: D-Erythrose 4-phosphate + D-Fructose 6-phosphate <=> Sedoheptulose 7-phosphate + D-Glyceraldehyde 3-phosphate. Reaction R08575. No gene is listed for this step.
10) From the product of step 8: Sedoheptulose 1,7-bisphosphate <=> Sedoheptulose 7-phosphate. Reaction R01845. No gene is listed for this step.
11) Sedoheptulose 7-phosphate + D-Glyceraldehyde 3-phosphate <=> D-Ribose 5-phosphate + D-Xylulose 5-phosphate. Reaction R01641 (tkt), as in step 6 of reaction sequence 5.
12) D-Ribose 5-phosphate <=> D-Ribulose 5-phosphate. Reaction R01056 (rpiA), as in step 5 of reaction sequence 5.
13) From the product of step 11: D-Xylulose 5-phosphate <=> D-Ribulose 5-phosphate. Reaction R01529 (EFAU085_02701), as in step 4 of reaction sequence 5.
14) D-Ribulose 5-phosphate <=> D-Ribulose 1,5-bisphosphate. Reaction R01523. No gene is listed for this step.

[Further reactions]
- Acetyl-CoA <=> Malonyl-CoA. ATP + Acetyl-CoA + HCO3- <=> ADP + Orthophosphate + Malonyl-CoA (R00742, EC 6.4.1.2). Catalysed by acetyl-CoA carboxylase, biotin carboxylase subunit: EFAU085_01020; acetyl-CoA carboxylase carboxyl transferase subunit alpha: accA (EFAU085_01022); acetyl-CoA carboxylase carboxyl transferase subunit beta: accD (EFAU085_01021); acetyl-CoA carboxylase biotin carboxyl carrier protein: EFAU085_01018.
- Propenoyl-CoA <=> Propanoyl-CoA. Propanoyl-CoA + NADP+ <=> Propenoyl-CoA + NADPH + H+ (R00919, EC 1.3.1.-). Catalysed by acrylyl-CoA reductase (NADPH): EFAU085_00618.
- Catechol <=> 2-Hydroxymuconate semialdehyde. Catechol + Oxygen <=> 2-Hydroxymuconate semialdehyde (R00816, EC 1.13.11.2). Catalysed by catechol 2,3-dioxygenase: EFAU085_02390.
- 2-Hydroxymuconate <=> gamma-Oxalocrotonate (R03966, EC 5.3.2.6). Catalysed by 4-oxalocrotonate tautomerase: EFAU085_01035.
- Acetaldehyde <=> Acetyl-CoA. Acetaldehyde + CoA + NAD+ <=> Acetyl-CoA + NADH + H+ (R00228, EC 1.2.1.10). Catalysed by acetaldehyde dehydrogenase / alcohol dehydrogenase: EFAU085_00197.
- 4-Methylcatechol <=> 2-Hydroxy-5-methyl-cis,cis-muconic semialdehyde. 4-Methylcatechol + Oxygen <=> 2-Hydroxy-5-methyl-cis,cis-muconic semialdehyde (R05295, EC 1.13.11.2). Catalysed by catechol 2,3-dioxygenase: EFAU085_02390.
- 2-Hydroxy-5-methyl-cis,cis-muconate <=> 2-Oxo-5-methyl-cis-muconate (R05389, EC 5.3.2.6). Catalysed by 4-oxalocrotonate tautomerase: EFAU085_01035.
- Acetyl-CoA <=> Pyruvate. 2 Reduced ferredoxin + Acetyl-CoA + CO2 + 2 H+ <=> 2 Oxidized ferredoxin + Pyruvate + CoA (R01196, EC 1.2.7.1). Catalysed by pyruvate-ferredoxin/flavodoxin oxidoreductase: EFAU085_01697.
- Acetyl-CoA <=> Pyruvate. Pyruvate + CoA + Oxidized flavodoxin <=> Acetyl-CoA + CO2 + Reduced flavodoxin (R10866, EC 1.2.8.1). Catalysed by pyruvate-ferredoxin/flavodoxin oxidoreductase: EFAU085_01697.
- Pyruvate <=> Oxaloacetate. ATP + Pyruvate + HCO3- <=> ADP + Orthophosphate + Oxaloacetate (R00344, EC 6.4.1.1). Catalysed by pyruvate carboxylase: EFAU085_01262.
- (R)-3-Hydroxybutanoyl-CoA <=> Crotonoyl-CoA. (R)-3-Hydroxybutanoyl-CoA <=> Crotonoyl-CoA + H2O (R03027, EC 4.2.1.55). Catalysed by 3-hydroxybutyryl-CoA dehydratase: EFAU085_01634.
- 2-Oxoglutarate <=> L-Glutamate. L-Glutamate + NADP+ + H2O <=> 2-Oxoglutarate + Ammonia + NADPH + H+ (R00248, EC 1.4.1.4). Catalysed by glutamate dehydrogenase (NADP+): EFAU085_01807.
- Glycine <=> L-Serine. 5,10-Methylenetetrahydrofolate + Glycine + H2O <=> Tetrahydrofolate + L-Serine (R00945, EC 2.1.2.1). Catalysed by glycine hydroxymethyltransferase: glyA (EFAU085_02363).
- D-Glycerate <=> 2-Phospho-D-glycerate. D-Glycerate + ATP <=> 2-Phospho-D-glycerate + ADP (R08572, EC 2.7.1.165). Catalysed by glycerate 2-kinase: EFAU085_00577, EFAU085_02879.
- 2-Phospho-D-glycerate <=> Phosphoenolpyruvate. 2-Phospho-D-glycerate <=> Phosphoenolpyruvate + H2O (R00658, EC 4.2.1.11). Catalysed by enolase 1/2/3: eno (EFAU085_02099).
- Formate + Tetrahydrofolate <=> 10-Formyltetrahydrofolate. Tetrahydrofolate + Formate + ATP <=> ADP + Orthophosphate + 10-Formyltetrahydrofolate (R00943, EC 6.3.4.3). Catalysed by formate--tetrahydrofolate ligase: fhs2 (EFAU085_01370).
- 10-Formyltetrahydrofolate <=> 5,10-Methenyltetrahydrofolate. 5,10-Methenyltetrahydrofolate + H2O <=> 10-Formyltetrahydrofolate + H+ (R01655, EC 3.5.4.9). Catalysed by methylenetetrahydrofolate dehydrogenase (NADP+) / methenyltetrahydrofolate cyclohydrolase: folD (EFAU085_00821).
- 5,10-Methenyltetrahydrofolate <=> 5,10-Methylenetetrahydrofolate. 5,10-Methylenetetrahydrofolate + NADP+ <=> 5,10-Methenyltetrahydrofolate + NADPH (R01220, EC 1.5.1.5). Catalysed by methylenetetrahydrofolate dehydrogenase (NADP+) / methenyltetrahydrofolate cyclohydrolase: folD.
- L-Aspartate <=> 4-Phospho-L-aspartate. ATP + L-Aspartate <=> ADP + 4-Phospho-L-aspartate (R00480, EC 2.7.2.4). Catalysed by aspartate kinase: EFAU085_00412.
- 4-Phospho-L-aspartate <=> L-Aspartate 4-semialdehyde. L-Aspartate 4-semialdehyde + Orthophosphate + NADP+ <=> 4-Phospho-L-aspartate + NADPH + H+ (R02291, EC 1.2.1.11). Catalysed by aspartate-semialdehyde dehydrogenase: EFAU085_00411.
- 3-Oxopropanoate <=> Acetyl-CoA. 3-Oxopropanoate + CoA + NAD+ <=> Acetyl-CoA + CO2 + NADH + H+ (R00705, EC 1.2.1.18, 1.2.1.27). Catalysed by malonate-semialdehyde dehydrogenase (acetylating) / methylmalonate-semialdehyde dehydrogenase: EFAU085_02857.
- 3-Oxopropanoate <=> Acetyl-CoA. 3-Oxopropanoate + CoA + NADP+ <=> Acetyl-CoA + CO2 + NADPH + H+ (R00706, EC 1.2.1.18). Catalysed by malonate-semialdehyde dehydrogenase (acetylating) / methylmalonate-semialdehyde dehydrogenase: EFAU085_02857.
- D-Fructose 6-phosphate <=> D-Fructose 1,6-bisphosphate. ATP + D-Fructose 6-phosphate <=> ADP + D-Fructose 1,6-bisphosphate (R00756, EC 2.7.1.11). Catalysed by 6-phosphofructokinase 1: pfkA (EFAU085_01044).
- Oxaloacetate <=> Phosphoenolpyruvate. ATP + Oxaloacetate <=> ADP + Phosphoenolpyruvate + CO2 (R00341, EC 4.1.1.49). Catalysed by phosphoenolpyruvate carboxykinase (ATP): EFAU085_00435.
- Ethylene glycol <=> Glycolaldehyde. Ethylene glycol + NAD+ <=> Glycolaldehyde + NADH + H+ (R01781, EC 1.1.1.77). Catalysed by lactaldehyde reductase: fucO (EFAU085_00209).
- Pyruvate <=> Phosphoenolpyruvate. ATP + Pyruvate <=> ADP + Phosphoenolpyruvate (R00200, EC 2.7.1.40). Catalysed by pyruvate kinase: EFAU085_01045.
- Phosphonoacetaldehyde <=> Acetaldehyde. Phosphonoacetaldehyde + H2O <=> Acetaldehyde + Orthophosphate (R00747, EC 3.11.1.1). Catalysed by phosphonoacetaldehyde hydrolase: EFAU085_01757.
- Pyruvate <=> Acetyl-CoA. Pyruvate + CoA + NAD+ <=> Acetyl-CoA + CO2 + NADH + H+ (R00209, EC 1.2.1.104). Catalysed by pyruvate dehydrogenase E1 component subunit alpha: pdhA (EFAU085_01252); pyruvate dehydrogenase E1 component subunit beta: pdhB (EFAU085_01253); dihydrolipoyl dehydrogenase: pdhD (EFAU085_01255); pyruvate dehydrogenase E2 component (dihydrolipoyllysine-residue acetyltransferase): EFAU085_01254.
- Pyruvate <=> Acetyl-CoA. Acetyl-CoA + Formate <=> CoA + Pyruvate (R00212, EC 2.3.1.54). Catalysed by formate C-acetyltransferase: EFAU085_01173.
- 2-Oxoglutarate <=> Succinyl-CoA. 2-Oxoglutarate + CoA + NAD+ <=> Succinyl-CoA + CO2 + NADH + H+ (R08549, EC 1.2.1.105). Catalysed by dihydrolipoyl dehydrogenase: pdhD.
- 3-Phospho-D-glycerate <=> 3-Phosphonooxypyruvate. 3-Phospho-D-glycerate + NAD+ <=> 3-Phosphonooxypyruvate + NADH + H+ (R01513, EC 1.1.1.95). Catalysed by D-3-phosphoglycerate dehydrogenase / 2-oxoglutarate reductase: EFAU085_02402.
- Glycerone phosphate <=> Methylglyoxal. Glycerone phosphate <=> Methylglyoxal + Orthophosphate (R01016, EC 4.2.3.3). Catalysed by methylglyoxal synthase: mgsA (EFAU085_02327).
- D-Fructose 6-phosphate <=> D-Erythrose 4-phosphate. D-Fructose 6-phosphate + Orthophosphate <=> Acetyl phosphate + D-Erythrose 4-phosphate + H2O (R00761, EC 4.1.2.22). Catalysed by xylulose-5-phosphate/fructose-6-phosphate phosphoketolase: EFAU085_01735, EFAU085_01736.
- D-Ribose 5-phosphate <=> 5-Phospho-alpha-D-ribose 1-diphosphate. ATP + D-Ribose 5-phosphate <=> AMP + 5-Phospho-alpha-D-ribose 1-diphosphate (R01049, EC 2.7.6.1). Catalysed by ribose-phosphate pyrophosphokinase: prs2 (EFAU085_00475), prs1 (EFAU085_02717).
- L-Serine <=> O-Acetyl-L-serine. L-Serine + Acetyl-CoA <=> O-Acetyl-L-serine + CoA (R00586, EC 2.3.1.30). Catalysed by serine O-acetyltransferase: EFAU085_01990, EFAU085_02742.
- Hydrogen sulfide + O-Acetyl-L-serine <=> Acetate + L-Cysteine. O-Acetyl-L-serine + Hydrogen sulfide <=> L-Cysteine + Acetate (R00897, EC 2.5.1.47). Catalysed by cysteine synthase: cysM (EFAU085_00403), EFAU085_01339.
- L-Serine <=> 5,10-Methylenetetrahydromethanopterin. L-Serine + 5,6,7,8-Tetrahydromethanopterin <=> 5,10-Methylenetetrahydromethanopterin + Glycine + H2O (R09099, EC 2.1.2.1). Catalysed by glycine hydroxymethyltransferase: glyA.
- 2-Phospho-D-glycerate <=> 3-Phospho-D-glycerate (R01518, EC 5.4.2.11). Catalysed by 2,3-bisphosphoglycerate-dependent phosphoglycerate mutase: EFAU085_00050, EFAU085_01647.
- alpha-D-Glucose 6-phosphate <=> beta-D-Fructose 6-phosphate (R02740, EC 5.3.1.9). Catalysed by glucose-6-phosphate isomerase: pgi.
- 2,3-Dihydroxytoluene <=> 2-Hydroxy-6-keto-2,4-heptadienoate. 2,3-Dihydroxytoluene + Oxygen <=> 2-Hydroxy-6-keto-2,4-heptadienoate (R04089, EC 1.13.11.2). Catalysed by catechol 2,3-dioxygenase: EFAU085_02390.
- S-(Hydroxymethyl)glutathione <=> S-Formylglutathione. S-(Hydroxymethyl)glutathione + NAD+ <=> S-Formylglutathione + NADH + H+ (R06983, EC 1.1.1.284). Catalysed by S-(hydroxymethyl)glutathione dehydrogenase / alcohol dehydrogenase: EFAU085_00267.
- D-Gluconic acid <=> 6-Phospho-D-gluconate. ATP + D-Gluconic acid <=> ADP + 6-Phospho-D-gluconate (R01737, EC 2.7.1.12). Catalysed by gluconokinase: EFAU085_02875.
- L-Aspartate 4-semialdehyde <=> (2S,4S)-4-Hydroxy-2,3,4,5-tetrahydrodipicolinate. L-Aspartate 4-semialdehyde + Pyruvate <=> (2S,4S)-4-Hydroxy-2,3,4,5-tetrahydrodipicolinate + H2O (R10147, EC 4.3.3.7). Catalysed by 4-hydroxy-tetrahydrodipicolinate synthase: EFAU085_00408.
- Ammonia <=> L-Glutamine. ATP + L-Glutamate + Ammonia <=> ADP + Orthophosphate + L-Glutamine (R00253, EC 6.3.1.2). Catalysed by glutamine synthetase: glnA (EFAU085_00640).
- Acrylic acid <=> Acrylamide. Acrylic acid + Ammonia <=> Acrylamide + H2O (R05551, EC 3.5.1.4). Catalysed by amidase: EFAU085_01452.
- 3'-Phosphoadenylyl sulfate <=> Adenylyl sulfate. 3'-Phosphoadenylyl sulfate + H2O <=> Adenylyl sulfate + Orthophosphate (R00508, EC 3.1.3.7). Catalysed by bifunctional oligoribonuclease and PAP phosphatase NrnA: EFAU085_02295.
- Carbamoyl phosphate <=> Ammonia + CO2. ATP + Ammonia + HCO3- <=> ADP + Carbamoyl phosphate + H2O (R00150, EC 2.7.2.2). Catalysed by carbamate kinase: arcC (EFAU085_01760).
- D-Glucose 1-phosphate <=> UDP-glucose. UTP + D-Glucose 1-phosphate <=> Diphosphate + UDP-glucose (R00289, EC 2.7.7.9). Catalysed by UTP--glucose-1-phosphate uridylyltransferase: EFAU085_02044, EFAU085_02311.
- UDP-glucose <=> UDP-glucuronate. UDP-glucose + H2O + 2 NAD+ <=> UDP-glucuronate + 2 NADH + 2 H+ (R00286, EC 1.1.1.22). Catalysed by UDPglucose 6-dehydrogenase: EFAU085_01997.
- Ethanol <=> Acetaldehyde. Ethanol + NAD+ <=> Acetaldehyde + NADH + H+ (R00754, EC 1.1.1.1). Catalysed by S-(hydroxymethyl)glutathione dehydrogenase / alcohol dehydrogenase: EFAU085_00267; acetaldehyde dehydrogenase / alcohol dehydrogenase: EFAU085_00197.
- D-Fructose 1-phosphate <=> Glycerone phosphate. D-Fructose 1-phosphate <=> Glycerone phosphate + D-Glyceraldehyde (R02568, EC 4.1.2.13). Catalysed by fructose-bisphosphate aldolase, class II: EFAU085_00294, fba, EFAU085_00649.
- alpha-D-Glucose <=> beta-D-Glucose (R01602, EC 5.1.3.3). Catalysed by aldose 1-epimerase: EFAU085_00345, EFAU085_00376, EFAU085_00422.
- beta-D-Glucose <=> D-Glucono-1,5-lactone. beta-D-Glucose + NAD+ <=> D-Glucono-1,5-lactone + NADH + H+ (R01520, EC 1.1.1.47). Catalysed by glucose 1-dehydrogenase: gdh (EFAU085_01732).
- beta-D-Glucose <=> D-Glucono-1,5-lactone. beta-D-Glucose + NADP+ <=> D-Glucono-1,5-lactone + NADPH + H+ (R01521, EC 1.1.1.47). Catalysed by glucose 1-dehydrogenase: gdh.
- beta-D-Glucose <=> beta-D-Glucose 6-phosphate. ATP + beta-D-Glucose <=> ADP + beta-D-Glucose 6-phosphate (R01600, EC 2.7.1.2). Catalysed by glucokinase: EFAU085_01775.
- alpha-D-Glucose <=> alpha-D-Glucose 6-phosphate. ATP + alpha-D-Glucose <=> ADP + alpha-D-Glucose 6-phosphate (R01786, EC 2.7.1.2). Catalysed by glucokinase: EFAU085_01775.
- D-Glucose 1-phosphate <=> alpha-D-Glucose 6-phosphate (R00959, EC 5.4.2.2). Catalysed by phosphoglucomutase: EFAU085_01969, EFAU085_02019.
- Butanal <=> Butanoyl-CoA. Butanal + CoA + NAD+ <=> Butanoyl-CoA + NADH + H+ (R01172, EC 1.2.1.10). Catalysed by acetaldehyde dehydrogenase / alcohol dehydrogenase: EFAU085_00197.
- myo-Inositol <=> 2,4,6/3,5-Pentahydroxycyclohexanone. myo-Inositol + NAD+ <=> 2,4,6/3,5-Pentahydroxycyclohexanone + NADH + H+ (R01183, EC 1.1.1.18). Catalysed by myo-inositol 2-dehydrogenase / D-chiro-inositol 1-dehydrogenase: EFAU085_02854, EFAU085_02855.
- 2,4,6/3,5-Pentahydroxycyclohexanone <=> 3D-3,5/4-Trihydroxycyclohexane-1,2-dione. 2,4,6/3,5-Pentahydroxycyclohexanone <=> 3D-3,5/4-Trihydroxycyclohexane-1,2-dione + H2O (R02782, EC 4.2.1.44). Catalysed by inosose dehydratase: EFAU085_02853.
- 3D-3,5/4-Trihydroxycyclohexane-1,2-dione <=> 5-Deoxy-D-glucuronate. 3D-3,5/4-Trihydroxycyclohexane-1,2-dione + H2O <=> 5-Deoxy-D-glucuronate (R08603, EC 3.7.1.22). Catalysed by 3D-(3,5/4)-trihydroxycyclohexane-1,2-dione acylhydrolase (decyclizing): EFAU085_02860.
- 5-Deoxy-D-glucuronate <=> 2-Deoxy-5-keto-D-gluconic acid (R08503, EC 5.3.1.30). Catalysed by 5-deoxy-glucuronate isomerase: EFAU085_02859.
- 2-Deoxy-5-keto-D-gluconic acid <=> 2-Deoxy-5-keto-D-gluconic acid 6-phosphate. 2-Deoxy-5-keto-D-gluconic acid + ATP <=> 2-Deoxy-5-keto-D-gluconic acid 6-phosphate + ADP (R05661, EC 2.7.1.92). Catalysed by 5-dehydro-2-deoxygluconokinase: EFAU085_02861.
- Benzoyl phosphate <=> Benzoate. Benzoyl phosphate + H2O <=> Benzoate + Orthophosphate (R01421, EC 3.6.1.7). Catalysed by acylphosphatase: acyP (EFAU085_01958).
- D-Glucuronate <=> D-Fructuronate (R01482, EC 5.3.1.12). Catalysed by glucuronate isomerase: EFAU085_01577, EFAU085_02629.
- Pectin <=> Pectate. Pectin + n H2O <=> n Methanol + Pectate (R02362, EC 3.1.1.11). Catalysed by pectinesterase: EFAU085_02617.
- Pectate <=> 4-(4-Deoxy-alpha-D-gluc-4-enuronosyl)-D-galacturonate. Pectate <=> 4-(4-Deoxy-alpha-D-gluc-4-enuronosyl)-D-galacturonate + Pectate (R02361, EC 4.2.2.9). Catalysed by pectate disaccharide-lyase: EFAU085_00472.
- L-Rhamnose <=> L-Rhamnulose (R02437, EC 5.3.1.14). Catalysed by L-rhamnose isomerase: rhaA (EFAU085_00206).
- L-Rhamnulose <=> L-Rhamnulose 1-phosphate. ATP + L-Rhamnulose <=> ADP + L-Rhamnulose 1-phosphate (R03014, EC 2.7.1.5). Catalysed by rhamnulokinase: EFAU085_00205.
- L-Rhamnulose 1-phosphate <=> (S)-Lactaldehyde + Glycerone phosphate. L-Rhamnulose 1-phosphate <=> Glycerone phosphate + (S)-Lactaldehyde (R02263, EC 4.1.2.19). Catalysed by rhamnulose-1-phosphate aldolase: rhaD (EFAU085_00207).
- (S)-Lactate <=> Pyruvate. (S)-Lactate + NAD+ <=> Pyruvate + NADH + H+ (R00703, EC 1.1.1.27). Catalysed by L-lactate dehydrogenase: ldhB (EFAU085_01402), ldh1 (EFAU085_02692).
- (S)-Lactate <=> (S)-Malate. (S)-Malate <=> (S)-Lactate + CO2 (R11074, EC 4.1.1.101). Catalysed by malolactic enzyme: mleA (EFAU085_02153).
- D-Mannonate <=> D-Fructuronate. D-Mannonate + NAD+ <=> D-Fructuronate + NADH + H+ (R02454, EC 1.1.1.57). Catalysed by fructuronate reductase: EFAU085_01472, EFAU085_01579.
- N-Succinyl-LL-2,6-diaminoheptanedioate <=> LL-2,6-Diaminoheptanedioate. N-Succinyl-LL-2,6-diaminoheptanedioate + H2O <=> Succinate + LL-2,6-Diaminoheptanedioate (R02734, EC 3.5.1.18). Catalysed by succinyl-diaminopimelate desuccinylase: EFAU085_01124, EFAU085_02097.
- LL-2,6-Diaminoheptanedioate <=> meso-2,6-Diaminoheptanedioate (R02735, EC 5.1.1.7). Catalysed by diaminopimelate epimerase: EFAU085_00407.
- meso-2,6-Diaminoheptanedioate <=> L-Lysine. meso-2,6-Diaminoheptanedioate <=> L-Lysine + CO2 (R00451, EC 4.1.1.20). Catalysed by diaminopimelate decarboxylase: EFAU085_00406.
- L-Fuculose 1-phosphate <=> (S)-Lactaldehyde + Glycerone phosphate. L-Fuculose 1-phosphate <=> Glycerone phosphate + (S)-Lactaldehyde (R02262, EC 4.1.2.17). Catalysed by L-fuculose-phosphate aldolase: EFAU085_01082.
- D-Fructose <=> D-Fructose 1-phosphate. Protein N(pi)-phospho-L-histidine + D-Fructose <=> Protein histidine + D-Fructose 1-phosphate (R03232, EC 2.7.1.202). Catalysed by fructose PTS system EIIA component: EFAU085_00647, EFAU085_02781; fructose PTS system EIIB component: EFAU085_02780; fructose PTS system EIIBC or EIIC component: EFAU085_00648, EFAU085_01680, EFAU085_02779.
- 2-Carboxy-2,5-dihydro-5-oxofuran-2-acetate <=> 2-Oxo-2,3-dihydrofuran-5-acetate. 2-Carboxy-2,5-dihydro-5-oxofuran-2-acetate <=> 2-Oxo-2,3-dihydrofuran-5-acetate + CO2 (R03470, EC 4.1.1.44). Catalysed by 4-carboxymuconolactone decarboxylase: EFAU085_01793.
- 2-Aminoethylphosphonate <=> Phosphonoacetaldehyde. 2-Aminoethylphosphonate + Pyruvate <=> Phosphonoacetaldehyde + L-Alanine (R04152, EC 2.6.1.37). Catalysed by 2-aminoethylphosphonate-pyruvate transaminase: EFAU085_01755.
- 2,3,4,5-Tetrahydrodipicolinate <=> (2S,4S)-4-Hydroxy-2,3,4,5-tetrahydrodipicolinate. 2,3,4,5-Tetrahydrodipicolinate + NAD+ + H2O <=> (2S,4S)-4-Hydroxy-2,3,4,5-tetrahydrodipicolinate + NADH + H+ (R04198, EC 1.17.1.8). Catalysed by 4-hydroxy-tetrahydrodipicolinate reductase: EFAU085_00409.
- 2,3,4,5-Tetrahydrodipicolinate <=> (2S,4S)-4-Hydroxy-2,3,4,5-tetrahydrodipicolinate. 2,3,4,5-Tetrahydrodipicolinate + NADP+ + H2O <=> (2S,4S)-4-Hydroxy-2,3,4,5-tetrahydrodipicolinate + NADPH + H+ (R04199, EC 1.17.1.8). Catalysed by 4-hydroxy-tetrahydrodipicolinate reductase: EFAU085_00409.
- 3-Sulfocatechol <=> 2-Hydroxymuconate. 3-Sulfocatechol + Oxygen + H2O <=> 2-Hydroxymuconate + Sulfite (R07795, EC 1.13.11.2). Catalysed by catechol 2,3-dioxygenase: EFAU085_02390.
- Chloroacetic acid <=> Glycolate. Chloroacetic acid + H2O <=> Glycolate + Hydrochloric acid (R05287, EC 3.8.1.2). Catalysed by 2-haloacid dehalogenase: EFAU085_00166.
- trans-3-Chloro-2-propene-1-ol <=> trans-3-Chloroallyl aldehyde. trans-3-Chloro-2-propene-1-ol + NAD+ <=> trans-3-Chloroallyl aldehyde + NADH + H+ (R05233, EC 1.1.1.1). Catalysed by S-(hydroxymethyl)glutathione dehydrogenase / alcohol dehydrogenase: EFAU085_00267; acetaldehyde dehydrogenase / alcohol dehydrogenase: EFAU085_00197.
- cis-3-Chloro-2-propene-1-ol <=> cis-3-Chloroallyl aldehyde. cis-3-Chloro-2-propene-1-ol + NAD+ <=> cis-3-Chloroallyl aldehyde + NADH + H+ (R05234, EC 1.1.1.1). Catalysed by S-(hydroxymethyl)glutathione dehydrogenase / alcohol dehydrogenase: EFAU085_00267; acetaldehyde dehydrogenase / alcohol dehydrogenase: EFAU085_00197.
- 3-Vinylcatechol <=> 2-Hydroxy-6-oxoocta-2,4,7-trienoate. 3-Vinylcatechol + Oxygen <=> 2-Hydroxy-6-oxoocta-2,4,7-trienoate (R05404, EC 1.13.11.2). Catalysed by catechol 2,3-dioxygenase: EFAU085_02390.
- 4-Chlorocatechol <=> 5-Chloro-2-hydroxymuconic semialdehyde. 4-Chlorocatechol + Oxygen <=> 5-Chloro-2-hydroxymuconic semialdehyde (R05406, EC 1.13.11.2). Catalysed by catechol 2,3-dioxygenase: EFAU085_02390.
- D-Mannonate <=> 2-Dehydro-3-deoxy-D-gluconate. D-Mannonate <=> 2-Dehydro-3-deoxy-D-gluconate + H2O (R05606, EC 4.2.1.8). Catalysed by mannonate dehydratase: uxuA (EFAU085_01471), uxuA_1 (EFAU085_01530), uxuA_2 (EFAU085_01578).
- 1-Hydroxymethylnaphthalene <=> 1-Naphthaldehyde. 1-Hydroxymethylnaphthalene + NAD+ <=> 1-Naphthaldehyde + NADH + H+ (R06917, EC 1.1.1.1). Catalysed by S-(hydroxymethyl)glutathione dehydrogenase / alcohol dehydrogenase: EFAU085_00267; acetaldehyde dehydrogenase / alcohol dehydrogenase: EFAU085_00197.
- (2-Naphthyl)methanol <=> 2-Naphthaldehyde. (2-Naphthyl)methanol + NAD+ <=> 2-Naphthaldehyde + NADH + H+ (R06927, EC 1.1.1.1). Catalysed by S-(hydroxymethyl)glutathione dehydrogenase / alcohol dehydrogenase: EFAU085_00267; acetaldehyde dehydrogenase / alcohol dehydrogenase: EFAU085_00197.
- 2-Phenylacetamide <=> Phenylacetic acid. 2-Phenylacetamide + H2O <=> Phenylacetic acid + Ammonia (R02540, EC 3.5.1.4). Catalysed by amidase: EFAU085_01452.
- Benzamide <=> Benzoate. Benzamide + H2O <=> Benzoate + Ammonia (R05590, EC 3.5.1.4). Catalysed by amidase: EFAU085_01452.
- Gallate <=> 1,2,3-Trihydroxybenzene. Gallate <=> 1,2,3-Trihydroxybenzene + CO2 (R03247, EC 4.1.1.59). Catalysed by gallate decarboxylase subunit C: EFAU085_00361; gallate decarboxylase subunit B: EFAU085_00360; gallate decarboxylase subunit D: EFAU085_00359.
- 1D-chiro-Inositol <=> 1-Keto-D-chiro-inositol. 1D-chiro-Inositol + NAD+ <=> 1-Keto-D-chiro-inositol + NADH + H+ (R09951, EC 1.1.1.369). Catalysed by myo-inositol 2-dehydrogenase / D-chiro-inositol 1-dehydrogenase: EFAU085_02854, EFAU085_02855.
- 2-Amino-2-deoxy-D-gluconate <=> D-Glucosaminate-6-phosphate. 2-Amino-2-deoxy-D-gluconate + Protein N(pi)-phospho-L-histidine <=> D-Glucosaminate-6-phosphate + Protein histidine (R10407, EC 2.7.1.203). Catalysed by D-glucosaminate PTS system EIIC component: EFAU085_01536; D-glucosaminate PTS system EIID component: EFAU085_01535.

[Other genes on the map]
- kduI1 (EFAU085_00213): 4-deoxy-L-threo-5-hexosulose-uronate ketol-isomerase [K01815; EC 5.3.1.17]

This pathway is Microbial metabolism in diverse environments - Enterococcus faecium Aus0085.
KEGG pathway efau01120
Class: Pathway map

[Modules complete in this genome]
- Pentose phosphate pathway, oxidative phase, glucose-6P => ribulose-5P (M00006)
- Ascorbate degradation, ascorbate => D-xylulose-5P (M00550)
- Galacturonate degradation, bacteria, galacturonate => pyruvate + glyceraldehyde-3P (M00631)
- Phosphate acetyltransferase-acetate kinase pathway, acetyl-CoA => acetate (M00579)

[Related pathways]
- Glycolysis / Gluconeogenesis; Citrate cycle (TCA cycle); Pentose phosphate pathway; Fructose and mannose metabolism; Ascorbate and aldarate metabolism; Purine metabolism; Glycine, serine and threonine metabolism; Lysine biosynthesis; Tyrosine metabolism; Chlorocyclohexane and chlorobenzene degradation; Benzoate degradation; Phosphonate and phosphinate metabolism; Inositol phosphate metabolism; Pyruvate metabolism; Xylene degradation; Chloroalkane and chloroalkene degradation; Naphthalene degradation; Aminobenzoate degradation; Glyoxylate and dicarboxylate metabolism; Styrene degradation; Methane metabolism; Carbon fixation by Calvin cycle; Other carbon fixation pathways; Vitamin B6 metabolism; Nicotinate and nicotinamide metabolism; Nitrogen metabolism; Sulfur metabolism
